AGORA2 Enterococcus faecalis 7330257 1, a genome-scale metabolic model of Enterococcus faecalis 7330257 1: subsystems with one or two reactions

1. 4-oxalocrotonate tautomerase, EC 5.3.2.6
   2-Hydroxymuconate <=> 4-Oxalocrotonate  (cytosol)
   Genes: Q9W_RS10560
Subsystem: Benzoate degradation

1. 4-Nitrophenyl phosphate phosphohydrolase, EC 3.1.3.1, 3.1.3.2, 3.1.3.41
   4-nitrophenyl phosphate(2-) + H2O => H+ + phosphate + 4-Hydroxynitrobenzene, p-Nitrophenol  (cytosol)
   Genes: Q9W_RS15050
Subsystem: Aminobenzoate degradation

1. L-ascorbate 6-phosphate lactonase, EC 3.1.1.-
   L-ascorbate-6-phosphate + H2O => 3-keto-L-gulonate-6-phosphate + H+  (cytosol)
   Genes: Q9W_RS03770
Subsystem: Ascorbate and aldarate metabolism

1. biotin-carboxyl-carrier-protein:carbon-dioxide ligase (ADP-forming)
   Holocarboxylase (biotin covalent bound to Lys residue of apoC) + ATP + Bicarbonate => ADP + Carboxybiotin-carboxyl-carrier protein + H+ + phosphate  (cytosol)
   Genes: Q9W_RS10645 and Q9W_RS16250 and unknown gene and Q9W_RS10655
Subsystem: Biotin metabolism

1. Glucose-1-Phosphate Thymidylyltransferase, EC 2.7.7.24
   dTTP + D-Glucose 1-phosphate + H+ => dTDP-glucose(2-) + Diphosphate  (cytosol)
   Genes: Q9W_RS08310
2. DTDPglucose 4, 6-Dehydratase, EC 4.2.1.46
   dTDP-glucose(2-) => dTDP-4-dehydro-6-deoxy-alpha-D-glucose(2-) + H2O  (cytosol)
   Genes: Q9W_RS08300 or Q9W_RS08215
Subsystem: Nucleotide sugar metabolism

1. glutamyl-tRNA reductase, EC 1.2.1.70
   L-Glutamyl-tRNA(Glu) + H+ + NADPH => L-Glutamate 1-semialdehyde + NADP+ + tRNA (Glu)  (cytosol)
2. Glutamyl-tRNA synthetase, EC 6.1.1.17
   ATP + L-glutamate + tRNA (Glu) => AMP + L-Glutamyl-tRNA(Glu) + Diphosphate  (cytosol)
   Genes: Q9W_RS16930
Subsystem: tRNA Charging

1. GTP Cyclohydrolase I, EC 3.5.4.16
   GTP + H2O => 7,8-dihydroneopterin 3-triphosphate(4-) + Formate + H+  (cytosol)
   Genes: 1151201.3.2538_1.peg
Subsystem: Tetrahydrobiopterin metabolism

1. Carboxylic Acid Dissociation, EC 4.2.1.1
   CO2 + H2O <=> H+ + Bicarbonate  (cytosol)
Subsystem: Miscellaneous

1. Cystathionine Gamma-Lyase, EC 4.4.1.1
   H2O + selenomethionine <=> 2-Oxobutanoate + Methaneselenol + Ammonium  (cytosol)
   Genes: 1151201.3.2134.peg
2. Selenophosphate Synthase, EC 2.7.9.3
   ATP + H2O + Selenide => AMP + phosphate + Selenophosphate  (cytosol)
   Genes: Q9W_RS09470
Subsystem: Selenoamino acid metabolism

1. isochorismatase, EC 3.3.2.1
   H2O + Isochorismate => 2,3-Dihydro-2,3-dihydroxybenzoate + Pyruvate  (cytosol)
   Genes: Q9W_RS15605
Subsystem: Biosynthesis of siderophore group nonribosomal peptides

1. Oxaloacetate Decarboxylase, EC 1.1.1.38, 1.1.1.40, 4.1.1.-, 4.1.1.3
   H+ + Oxaloacetate => CO2 + Pyruvate  (cytosol)
   Genes: Q9W_RS16640 or Q9W_RS16680 or Q9W_RS16675 or Q9W_RS16635
2. ATP:(R)-Glycerate 3-Phosphotransferase Ec:2.7.1.31
   ATP + D-glycerate => 3-Phospho-D-glycerate + ADP + H+  (cytosol)
   Genes: Q9W_RS09830
Subsystem: Unassigned

1. Inorganic Diphosphatase, EC 3.6.1.1
   H2O + Diphosphate => H+ + 2 phosphate  (cytosol)
   Genes: Q9W_RS05815
Subsystem: Oxidative phosphorylation

1. RE1944, EC 2.3.1.65
   ATP + Lipoate <=> lipoyl-AMP(1-) + Diphosphate  (cytosol)
   Genes: Q9W_RS10270 or Q9W_RS12745
Subsystem: Lipoate metabolism

1. dTDP-4-dehydrorhamnose reductase, reversible, EC 1.1.1.133
   dTDP-4-dehydro-6-deoxy-L-mannose(2-) + H+ + NADPH <=> dTDP-L-rhamnose + NADP+  (cytosol)
   Genes: Q9W_RS08295
Subsystem: Lipopolysaccharide biosynthesis

1. Peptide-methionine thioredoxin-disulfide S-oxidoreductase
   H2O + Peptide-L-methionine + Oxidized thioredoxin <=> Peptide-L-methionine (R)-S-oxide + Reduced thioredoxin  (cytosol)
   Genes: Q9W_RS15920
Subsystem: Others

1. Thioredoxin reductase (EC 1.8.1.9)
   H+ + NADPH + Oxidized thioredoxin <=> NADP+ + Reduced thioredoxin  (cytosol)
   Genes: Q9W_RS14475 or Q9W_RS04825
Subsystem: Sulfur metabolism